Path2Models BMID000000140645: genome-scale metabolic model of Bacillus pumilus (strain SAFR-032)
Generated automatically from KEGG and MetaCyc with the SuBliMinaL Toolbox for the Path2Models project (PMID 24180668). The file also holds 1959 placeholder transport steps without genes, one for each metabolite, which are not listed.

The model has 1961 reactions, 3858 metabolites and 1595 genes. Metabolites by compartment: intracellular 1913, extracellular 1912, biomass 33.
The model assigns no subsystems; reactions are grouped by the KEGG pathway of their KEGG reaction, so a group may be only a fragment of its pathway. Arrows are two-way because the pipeline did not curate directions.

Subsystems (reactions, genes):
- Reactions with no subsystem: 760, 559
- Purine metabolism: 93, 113
- Pyrimidine metabolism: 73, 82
- Arginine and proline metabolism: 54, 81
- Glycolysis / Gluconeogenesis: 45, 81
- Cysteine and methionine metabolism: 45, 67
- Fatty acid biosynthesis: 44, 22
- Pyruvate metabolism: 41, 77
- Amino sugar and nucleotide sugar metabolism: 38, 57
- Pentose phosphate pathway: 34, 48
- Glycine, serine and threonine metabolism: 32, 66
- Alanine, aspartate and glutamate metabolism: 31, 62
- Methane metabolism: 29, 56
- Carbon fixation pathways in prokaryotes: 29, 63
- Phenylalanine, tyrosine and tryptophan biosynthesis: 29, 40
- Folate biosynthesis: 29, 30
- Butanoate metabolism: 28, 49
- Galactose metabolism: 27, 21
- Glyoxylate and dicarboxylate metabolism: 27, 41
- One carbon pool by folate: 27, 27
- Citrate cycle (TCA cycle): 26, 43
- Valine, leucine and isoleucine degradation: 25, 35
- Fatty acid degradation: 25, 23
- Aminoacyl-tRNA biosynthesis: 25, 52
- Valine, leucine and isoleucine biosynthesis: 24, 27
- Starch and sucrose metabolism: 23, 29
- Propanoate metabolism: 23, 28
- Glycerophospholipid metabolism: 23, 35
- Nicotinate and nicotinamide metabolism: 22, 24
- Porphyrin and chlorophyll metabolism: 21, 31
- Carbon fixation in photosynthetic organisms: 20, 33
- Fatty acid elongation: 20, 11
- Pantothenate and CoA biosynthesis: 20, 38
- Fructose and mannose metabolism: 19, 33
- Lysine biosynthesis: 19, 32
- Glutathione metabolism: 18, 15
- Pentose and glucuronate interconversions: 17, 26
- Terpenoid backbone biosynthesis: 17, 26
- Ubiquinone and other terpenoid-quinone biosynthesis: 17, 19
- Glycerolipid metabolism: 17, 24
- Nitrogen metabolism: 16, 26
- Thiamine metabolism: 16, 19
- Aminobenzoate degradation: 15, 10
- Peptidoglycan biosynthesis: 15, 23
- Phenylalanine metabolism: 15, 17
- Vitamin B6 metabolism: 15, 11
- Sulfur metabolism: 14, 22
- Lysine degradation: 13, 18
- Biotin metabolism: 13, 13
- Tyrosine metabolism: 12, 16
- Histidine metabolism: 12, 23
- Tryptophan metabolism: 11, 15
- Benzoate degradation: 11, 14
- Cyanoamino acid metabolism: 11, 16
- Selenocompound metabolism: 11, 18
- Riboflavin metabolism: 11, 16
- beta-Alanine metabolism: 9, 10
- alpha-Linolenic acid metabolism: 9, 5
- Biosynthesis of unsaturated fatty acids: 8, 13
- Streptomycin biosynthesis: 8, 14
- Inositol phosphate metabolism: 7, 5
- D-Glutamine and D-glutamate metabolism: 7, 27
- Xylene degradation: 7, 3
- Chloroalkane and chloroalkene degradation: 7, 6
- Carotenoid biosynthesis: 7, 3
- C5-Branched dibasic acid metabolism: 6, 13
- Steroid degradation: 6, 0
- Ascorbate and aldarate metabolism: 5, 10
- Taurine and hypotaurine metabolism: 5, 12
- Tropane, piperidine and pyridine alkaloid biosynthesis: 5, 4
- Bisphenol degradation: 5, 2
- Polycyclic aromatic hydrocarbon degradation: 5, 2
- Glucosinolate biosynthesis: 4, 5
- Geraniol degradation: 4, 3
- Styrene degradation: 4, 4
- Phosphonate and phosphinate metabolism: 4, 3
- D-Alanine metabolism: 4, 12
- Polyketide sugar unit biosynthesis: 4, 10
- Lipoic acid metabolism: 4, 6
- D-Arginine and D-ornithine metabolism: 3, 1
- Arachidonic acid metabolism: 3, 3
- Limonene and pinene degradation: 3, 3
- Retinol metabolism: 3, 5
- Synthesis and degradation of ketone bodies: 2, 4
- Penicillin and cephalosporin biosynthesis: 2, 3
- Novobiocin biosynthesis: 2, 4
- Isoquinoline alkaloid biosynthesis: 2, 2
- Caprolactam degradation: 2, 4
- Dioxin degradation: 2, 2
- Butirosin and neomycin biosynthesis: 2, 3
- Naphthalene degradation: 2, 2
- Sesquiterpenoid and triterpenoid biosynthesis: 2, 2
- Phenylpropanoid biosynthesis: 2, 1
- Chlorocyclohexane and chlorobenzene degradation: 2, 1
- Biosynthesis of siderophore group nonribosomal peptides: 1, 2
- Benzoxazinoid biosynthesis: 1, 3
- Biosynthesis of vancomycin group antibiotics: 1, 3
- Tetracycline biosynthesis: 1, 7
- Aflatoxin biosynthesis: 1, 7
- Toluene degradation: 1, 1
- Zeatin biosynthesis: 1, 1
- N-Glycan biosynthesis: 1, 1
- Stilbenoid, diarylheptanoid and gingerol biosynthesis: 1, 1
- Biosynthesis of ansamycins: 1, 1
- Ethylbenzene degradation: 1, 1
- Atrazine degradation: 1, 2
- Primary bile acid biosynthesis: 1, 1
- Linoleic acid metabolism: 1, 1

Biomass reaction BIOMASS_REACTION: glycine + L-tyrosine zwitterion + L-aspartate(1-) + L-lysinium(1+) + L-threonine zwitterion + L-isoleucine zwitterion + L-leucine zwitterion + L-valine zwitterion + L-argininium(1+) + L-asparagine zwitterion + glutamate(1-) + L-glutamine zwitterion + L-proline + L-histidine zwitterion + L-alanine zwitterion + L-serine + L-cysteine zwitterion + L-methionine zwitterion + L-phenylalanine + L-tryptophan zwitterion + AMP + GMP(3-) + CMP + UMP(2-) + dAMP + dGMP(2-) + dCMP(2-) + dTMP + glycogen + ATP => ADP + phosphate + biomass